A KEGG organism pathway
Organism: Pseudonocardia sp. EC080625-04 (Prokaryotes > Bacteria > Actinomycetota > Pseudonocardia)
Genes are placed on KEGG's reference pathway by orthology. The organism may not use every step.

Reaction sequence 1:
(1) Pyruvate => (S)-2-Acetolactate. (S)-2-Acetolactate + CO2 <=> 2 Pyruvate (R00226, EC 2.2.1.6). Catalysed by acetolactate synthase I/II/III large subunit: FRP1_03970, FRP1_13370, FRP1_14285, FRP1_15950; acetolactate synthase I/III small subunit: FRP1_03975.
(2) (S)-2-Acetolactate <=> 3-Hydroxy-3-methyl-2-oxobutanoic acid (R05071, EC 1.1.1.86). Catalysed by ketol-acid reductoisomerase: FRP1_03980.
(3) 3-Hydroxy-3-methyl-2-oxobutanoic acid => (R)-2,3-Dihydroxy-3-methylbutanoate. (R)-2,3-Dihydroxy-3-methylbutanoate + NADP+ <=> 3-Hydroxy-3-methyl-2-oxobutanoic acid + NADPH + H+ (R04440, EC 1.1.1.86). Catalysed by ketol-acid reductoisomerase: FRP1_03980.
  Alternative to steps 2-3: (S)-2-Acetolactate => (R)-2,3-Dihydroxy-3-methylbutanoate. (R)-2,3-Dihydroxy-3-methylbutanoate + NADP+ <=> (S)-2-Acetolactate + NADPH + H+ (R04439, EC 1.1.1.86). Catalysed by ketol-acid reductoisomerase: FRP1_03980.
(4) (R)-2,3-Dihydroxy-3-methylbutanoate => 3-Methyl-2-oxobutanoic acid. (R)-2,3-Dihydroxy-3-methylbutanoate <=> 3-Methyl-2-oxobutanoic acid + H2O (R04441, EC 4.2.1.9). Catalysed by dihydroxy-acid dehydratase: FRP1_03955, FRP1_08635.
(5) 3-Methyl-2-oxobutanoic acid <=> L-Valine. L-Valine + 2-Oxoglutarate <=> 3-Methyl-2-oxobutanoic acid + L-Glutamate (R01214, EC 2.6.1.42). Catalysed by branched-chain amino acid aminotransferase: FRP1_07320.
(6) New starting compound: 2-Oxobutanoate => (S)-2-Aceto-2-hydroxybutanoate. Pyruvate + 2-Oxobutanoate <=> (S)-2-Aceto-2-hydroxybutanoate + CO2 (R08648, EC 2.2.1.6). Catalysed by acetolactate synthase I/II/III large subunit: FRP1_03970, FRP1_13370, FRP1_14285, FRP1_15950; acetolactate synthase I/III small subunit: FRP1_03975.
(7) (S)-2-Aceto-2-hydroxybutanoate <=> (R)-3-Hydroxy-3-methyl-2-oxopentanoate (R05069, EC 1.1.1.86). Catalysed by ketol-acid reductoisomerase: FRP1_03980.
(8) (R)-3-Hydroxy-3-methyl-2-oxopentanoate => (R)-2,3-Dihydroxy-3-methylpentanoate. (R)-2,3-Dihydroxy-3-methylpentanoate + NADP+ <=> (R)-3-Hydroxy-3-methyl-2-oxopentanoate + NADPH + H+ (R05068, EC 1.1.1.86). Catalysed by ketol-acid reductoisomerase: FRP1_03980.
(9) (R)-2,3-Dihydroxy-3-methylpentanoate => (S)-3-Methyl-2-oxopentanoic acid. (R)-2,3-Dihydroxy-3-methylpentanoate <=> (S)-3-Methyl-2-oxopentanoic acid + H2O (R05070, EC 4.2.1.9). Catalysed by dihydroxy-acid dehydratase: FRP1_03955, FRP1_08635.
(10) (S)-3-Methyl-2-oxopentanoic acid <=> L-Isoleucine. L-Isoleucine + 2-Oxoglutarate <=> (S)-3-Methyl-2-oxopentanoic acid + L-Glutamate (R02199, EC 2.6.1.42). Catalysed by branched-chain amino acid aminotransferase: FRP1_07320.

Reaction sequence 2:
(1) Oxaloacetate + Acetyl-CoA => Citrate. Citrate + CoA <=> Acetyl-CoA + H2O + Oxaloacetate (R00351, EC 2.3.3.1, 2.3.3.5). Catalysed by citrate synthase: FRP1_00525, FRP1_00550, FRP1_11335, FRP1_19965, FRP1_23495, FRP1_23510.
(2) Citrate => Isocitrate. Citrate <=> cis-Aconitate + H2O (R01325, EC 4.2.1.3). Catalysed by aconitate hydratase: acnA (FRP1_09695). Then: Isocitrate <=> cis-Aconitate + H2O (R01900, EC 4.2.1.3). Catalysed by aconitate hydratase: acnA. Alternatively: Citrate <=> Isocitrate (R01324, EC 4.2.1.3). Catalysed by aconitate hydratase: acnA.
(3) Isocitrate => 2-Oxoglutarate. Isocitrate + NADP+ <=> Oxalosuccinate + NADPH + H+ (R01899, EC 1.1.1.42). Catalysed by isocitrate dehydrogenase: FRP1_02300. Then: Oxalosuccinate <=> 2-Oxoglutarate + CO2 (R00268, EC 1.1.1.42). Catalysed by isocitrate dehydrogenase: FRP1_02300. Alternatively: Isocitrate + NADP+ <=> 2-Oxoglutarate + CO2 + NADPH + H+ (R00267, EC 1.1.1.42). Catalysed by isocitrate dehydrogenase: FRP1_02300.

Reaction sequence 3:
(1) L-Glutamate => N-Acetyl-L-glutamate. Acetyl-CoA + L-Glutamate <=> CoA + N-Acetyl-L-glutamate (R00259, EC 2.3.1.1). Catalysed by amino-acid N-acetyltransferase: FRP1_18240; glutamate N-acetyltransferase / amino-acid N-acetyltransferase: FRP1_13835.
(2) N-Acetyl-L-glutamate => N-Acetyl-L-glutamate 5-phosphate. ATP + N-Acetyl-L-glutamate <=> ADP + N-Acetyl-L-glutamate 5-phosphate (R02649, EC 2.7.2.8). Catalysed by acetylglutamate kinase: FRP1_13830.
(3) N-Acetyl-L-glutamate 5-phosphate => N-Acetyl-L-glutamate 5-semialdehyde. N-Acetyl-L-glutamate 5-semialdehyde + Orthophosphate + NADP+ <=> N-Acetyl-L-glutamate 5-phosphate + NADPH + H+ (R03443, EC 1.2.1.38). Catalysed by N-acetyl-gamma-glutamyl-phosphate reductase: FRP1_13840.
(4) N-Acetyl-L-glutamate 5-semialdehyde => N-Acetylornithine. N-Acetylornithine + 2-Oxoglutarate <=> N-Acetyl-L-glutamate 5-semialdehyde + L-Glutamate (R02283, EC 2.6.1.11). Catalysed by acetylornithine/N-succinyldiaminopimelate aminotransferase: FRP1_13825.
(5) N-Acetylornithine => L-Ornithine. N-Acetylornithine + L-Glutamate <=> L-Ornithine + N-Acetyl-L-glutamate (R02282, EC 2.3.1.35). Catalysed by glutamate N-acetyltransferase / amino-acid N-acetyltransferase: FRP1_13835.

Reaction sequence 4:
(1) 3-Methyl-2-oxobutanoic acid + Acetyl-CoA => alpha-Isopropylmalate. alpha-Isopropylmalate + CoA <=> Acetyl-CoA + 3-Methyl-2-oxobutanoic acid + H2O (R01213, EC 2.3.3.13). Catalysed by 2-isopropylmalate synthase: FRP1_24665.
(2) alpha-Isopropylmalate => (2R,3S)-3-Isopropylmalate. alpha-Isopropylmalate <=> 2-Isopropylmaleate + H2O (R03968, EC 4.2.1.33). Catalysed by 3-isopropylmalate/(R)-2-methylmalate dehydratase large subunit: FRP1_04045, FRP1_14355; 3-isopropylmalate/(R)-2-methylmalate dehydratase small subunit: FRP1_04050, FRP1_14350. Then: (2R,3S)-3-Isopropylmalate <=> 2-Isopropylmaleate + H2O (R04001, EC 4.2.1.33). Catalysed by 3-isopropylmalate/(R)-2-methylmalate dehydratase large subunit: FRP1_04045, FRP1_14355; 3-isopropylmalate/(R)-2-methylmalate dehydratase small subunit: FRP1_04050, FRP1_14350.
(3) (2R,3S)-3-Isopropylmalate => 4-Methyl-2-oxopentanoate. (2R,3S)-3-Isopropylmalate + NAD+ <=> (2S)-2-Isopropyl-3-oxosuccinate + NADH + H+ (R04426, EC 1.1.1.85). Catalysed by 3-isopropylmalate dehydrogenase: FRP1_03995. Then: 4-Methyl-2-oxopentanoate + CO2 <=> (2S)-2-Isopropyl-3-oxosuccinate (R01652). Non-enzymatic.

Reaction sequence 5:
(1) L-Aspartate => 4-Phospho-L-aspartate. ATP + L-Aspartate <=> ADP + 4-Phospho-L-aspartate (R00480, EC 2.7.2.4). Catalysed by aspartate kinase: FRP1_24650.
(2) 4-Phospho-L-aspartate => L-Aspartate 4-semialdehyde. L-Aspartate 4-semialdehyde + Orthophosphate + NADP+ <=> 4-Phospho-L-aspartate + NADPH + H+ (R02291, EC 1.2.1.11). Catalysed by aspartate-semialdehyde dehydrogenase: FRP1_24645.
(3) L-Aspartate 4-semialdehyde => L-2,4-Diaminobutanoate. L-Glutamate + L-Aspartate 4-semialdehyde <=> 2-Oxoglutarate + L-2,4-Diaminobutanoate (R06977, EC 2.6.1.76). Catalysed by diaminobutyrate-2-oxoglutarate transaminase: FRP1_28530.
(4) L-2,4-Diaminobutanoate => N(gamma)-Acetyldiaminobutyrate. L-2,4-Diaminobutanoate + Acetyl-CoA <=> N(gamma)-Acetyldiaminobutyrate + CoA (R06978, EC 2.3.1.178). Catalysed by L-2,4-diaminobutyric acid acetyltransferase: FRP1_28525.
(5) N(gamma)-Acetyldiaminobutyrate => Ectoine. N(gamma)-Acetyldiaminobutyrate <=> H2O + Ectoine (R06979, EC 4.2.1.108). Catalysed by L-ectoine synthase: ectC (FRP1_28535).

Reaction sequence 6 (genes listed for only part of it):
(1) Pyruvate => (R)-2-Methylmalate. Reaction R07399. No gene is listed for this step.
(2) (R)-2-Methylmalate => 2-Methylmaleate. (R)-2-Methylmalate <=> 2-Methylmaleate + H2O (R03896, EC 4.2.1.35). Catalysed by 3-isopropylmalate/(R)-2-methylmalate dehydratase large subunit: FRP1_04045, FRP1_14355; 3-isopropylmalate/(R)-2-methylmalate dehydratase small subunit: FRP1_04050, FRP1_14350.
(3) 2-Methylmaleate => D-erythro-3-Methylmalate. 2-Methylmaleate + H2O <=> D-erythro-3-Methylmalate (R03898, EC 4.2.1.35). Catalysed by 3-isopropylmalate/(R)-2-methylmalate dehydratase large subunit: FRP1_04045, FRP1_14355; 3-isopropylmalate/(R)-2-methylmalate dehydratase small subunit: FRP1_04050, FRP1_14350.
(4) D-erythro-3-Methylmalate => 2-Oxobutanoate. 2-Oxobutanoate + CO2 + NADH + H+ <=> D-erythro-3-Methylmalate + NAD+ (R00994, EC 1.1.1.85). Catalysed by 3-isopropylmalate dehydrogenase: FRP1_03995.

Further reactions:
  2-Oxoglutarate => Succinyl-CoA. 2 Reduced ferredoxin + Succinyl-CoA + CO2 + 2 H+ <=> 2 Oxidized ferredoxin + 2-Oxoglutarate + CoA (R01197, EC 1.2.7.11, 1.2.7.3). Catalysed by 2-oxoglutarate/2-oxoacid ferredoxin oxidoreductase subunit alpha: FRP1_01360; 2-oxoglutarate/2-oxoacid ferredoxin oxidoreductase subunit beta: FRP1_01355.
  2-Oxoglutarate => Succinyl-CoA. 2-Oxoglutarate + CoA + NAD+ <=> Succinyl-CoA + CO2 + NADH + H+ (R08549, EC 1.2.1.105). Catalysed by dihydrolipoyl dehydrogenase: FRP1_07285, FRP1_12215; multifunctional 2-oxoglutarate metabolism enzyme: kgd (FRP1_03075).
  2-Oxoadipate => Glutaryl-CoA. 2-Oxoadipate + CoA + NAD+ <=> Glutaryl-CoA + CO2 + NADH + H+ (R01933, EC 1.2.1.-). Catalysed by dihydrolipoyl dehydrogenase: FRP1_07285, FRP1_12215.
  2-Oxoadipate <=> L-2-Aminoadipate. L-2-Aminoadipate + 2-Oxoglutarate <=> 2-Oxoadipate + L-Glutamate (R01939, EC 2.6.1.39). Catalysed by 2-aminoadipate transaminase: FRP1_26425.
  Pyruvate => Acetyl-CoA. Pyruvate + CoA + NAD+ <=> Acetyl-CoA + CO2 + NADH + H+ (R00209, EC 1.2.1.104). Catalysed by pyruvate dehydrogenase E1 component: FRP1_15995, FRP1_17910; dihydrolipoyl dehydrogenase: FRP1_07285, FRP1_12215; pyruvate dehydrogenase E2 component (dihydrolipoyllysine-residue acetyltransferase): FRP1_07280.
  Pyruvate => Acetyl-CoA. 2 Reduced ferredoxin + Acetyl-CoA + CO2 + 2 H+ <=> 2 Oxidized ferredoxin + Pyruvate + CoA (R01196, EC 1.2.7.11). Catalysed by 2-oxoglutarate/2-oxoacid ferredoxin oxidoreductase subunit alpha: FRP1_01360; 2-oxoglutarate/2-oxoacid ferredoxin oxidoreductase subunit beta: FRP1_01355.
  3-Methyl-2-oxobutanoic acid => 2-Methylpropanoyl-CoA. 3-Methyl-2-oxobutanoic acid + CoA + NAD+ <=> 2-Methylpropanoyl-CoA + CO2 + NADH + H+ (R01210, EC 1.2.1.25). Catalysed by 2-oxoisovalerate dehydrogenase E1 component subunit alpha: FRP1_26755; 2-oxoisovalerate dehydrogenase E1 component subunit beta: FRP1_26760; dihydrolipoyl dehydrogenase: FRP1_07285, FRP1_12215; 2-oxoisovalerate dehydrogenase E2 component (dihydrolipoyl transacylase): FRP1_26765.
  2-Oxobutanoate <=> (S)-2-Aminobutanoate. (S)-2-Aminobutanoate + 2-Oxoglutarate <=> 2-Oxobutanoate + L-Glutamate (R10991, EC 2.6.1.42). Catalysed by branched-chain amino acid aminotransferase: FRP1_07320.
  (S)-3-Methyl-2-oxopentanoic acid => (S)-2-Methylbutanoyl-CoA. (S)-3-Methyl-2-oxopentanoic acid + CoA + NAD+ <=> (S)-2-Methylbutanoyl-CoA + CO2 + NADH + H+ (R03171, EC 1.2.1.25). Catalysed by 2-oxoisovalerate dehydrogenase E1 component subunit alpha: FRP1_26755; 2-oxoisovalerate dehydrogenase E1 component subunit beta: FRP1_26760; dihydrolipoyl dehydrogenase: FRP1_07285, FRP1_12215; 2-oxoisovalerate dehydrogenase E2 component (dihydrolipoyl transacylase): FRP1_26765.
  alpha-Isopropylmalate => (2R,3S)-3-Isopropylmalate. (2R,3S)-3-Isopropylmalate <=> alpha-Isopropylmalate (R10170, EC 4.2.1.33). Catalysed by 3-isopropylmalate/(R)-2-methylmalate dehydratase large subunit: FRP1_04045, FRP1_14355; 3-isopropylmalate/(R)-2-methylmalate dehydratase small subunit: FRP1_04050, FRP1_14350.
  (2R,3S)-3-Isopropylmalate => 4-Methyl-2-oxopentanoate. (2R,3S)-3-Isopropylmalate + NAD+ <=> 4-Methyl-2-oxopentanoate + CO2 + NADH + H+ (R10052, EC 1.1.1.85). Catalysed by 3-isopropylmalate dehydrogenase: FRP1_03995.
  4-Methyl-2-oxopentanoate <=> L-Leucine. L-Leucine + 2-Oxoglutarate <=> 4-Methyl-2-oxopentanoate + L-Glutamate (R01090, EC 2.6.1.42). Catalysed by branched-chain amino acid aminotransferase: FRP1_07320.
  4-Methyl-2-oxopentanoate => 3-Methylbutanoyl-CoA. 4-Methyl-2-oxopentanoate + CoA + NAD+ <=> 3-Methylbutanoyl-CoA + CO2 + NADH + H+ (R01651, EC 1.2.1.25). Catalysed by 2-oxoisovalerate dehydrogenase E1 component subunit alpha: FRP1_26755; 2-oxoisovalerate dehydrogenase E1 component subunit beta: FRP1_26760; dihydrolipoyl dehydrogenase: FRP1_07285, FRP1_12215; 2-oxoisovalerate dehydrogenase E2 component (dihydrolipoyl transacylase): FRP1_26765.
  L-Alanine <=> Pyruvate. L-Alanine + Glyoxylate <=> Pyruvate + Glycine (R00369, EC 2.6.1.44, 2.6.1.-). Catalysed by alanine-glyoxylate transaminase / serine-glyoxylate transaminase / serine-pyruvate transaminase: FRP1_06960; 2-aminoadipate transaminase: FRP1_26425.
  2-(2'-Methylthio)ethylmalic acid <=> 3-(2'-Methylthio)ethylmalic acid (R08620, EC 4.2.1.170). Catalysed by 3-isopropylmalate/(R)-2-methylmalate dehydratase large subunit: FRP1_04045, FRP1_14355.
  Links 2-Oxo-5-methylthiopentanoic acid and Homomethionine. 2-Oxo-5-methylthiopentanoic acid + L-Amino acid <=> Homomethionine + 2-Oxo acid (R08622, EC 2.6.1.-). Catalysed by branched-chain amino acid aminotransferase: FRP1_07320.
  2-(3'-Methylthio)propylmalic acid <=> 3-(3'-Methylthio)propylmalic acid (R08624, EC 4.2.1.170). Catalysed by 3-isopropylmalate/(R)-2-methylmalate dehydratase large subunit: FRP1_04045, FRP1_14355.
  Links 2-Oxo-6-methylthiohexanoic acid and Dihomomethionine. 2-Oxo-6-methylthiohexanoic acid + L-Amino acid <=> Dihomomethionine + 2-Oxo acid (R08626, EC 2.6.1.-). Catalysed by branched-chain amino acid aminotransferase: FRP1_07320.
  2-(4'-Methylthio)butylmalic acid <=> 3-(4'-Methylthio)butylmalic acid (R08628, EC 4.2.1.170). Catalysed by 3-isopropylmalate/(R)-2-methylmalate dehydratase large subunit: FRP1_04045, FRP1_14355.
  2-(5'-Methylthio)pentylmalic acid <=> 3-(5'-Methylthio)pentylmalic acid (R08634, EC 4.2.1.170). Catalysed by 3-isopropylmalate/(R)-2-methylmalate dehydratase large subunit: FRP1_04045, FRP1_14355.
  2-(6'-Methylthio)hexylmalic acid <=> 3-(6'-Methylthio)hexylmalic acid (R08641, EC 4.2.1.170). Catalysed by 3-isopropylmalate/(R)-2-methylmalate dehydratase large subunit: FRP1_04045, FRP1_14355.
  2-(7'-Methylthio)heptylmalic acid <=> 3-(7'-Methylthio)heptylmalic acid (R08645, EC 4.2.1.170). Catalysed by 3-isopropylmalate/(R)-2-methylmalate dehydratase large subunit: FRP1_04045, FRP1_14355.

The pathway described above: 2-Oxocarboxylic acid metabolism - Pseudonocardia sp. EC080625-04
KEGG pathway psee01210
Class: Pathway map

2-Oxocarboxylic acids, also called 2-oxo acids and alpha-keto acids, are the most elementary set of metabolites that includes pyruvate (2-oxopropanoate), 2-oxobutanoate, oxaloacetate (2-oxosuccinate) and 2-oxoglutarate. This diagram illustrates the architecture of chain extension and modification reaction modules for 2-oxocarboxylic acids. The chain extension module RM001 is a tricarboxylic pathway where acetyl-CoA derived carbon is used to extend the chain length by one. The chain modification modules RM002 (including RM032) and RM033, together with a reductive amination step (RC00006 or RC00036), generate basic and branched-chain amino acids, respectively. The modification module RM030 is used in the biosynthesis of glucosinolates, a class of plant secondary metabolites, for conversion to oxime followed by addition of thio-glucose moiety. Furthermore, the chain extension from 2-oxoadipate to 2-oxosuberate is followed by coenzyme B biosynthesis in methonogenic archaea.

Modules complete in this genome:
  Valine/isoleucine biosynthesis, pyruvate => valine / 2-oxobutanoate => isoleucine (M00019)
  Ornithine biosynthesis, glutamate => ornithine (M00028)
  Ectoine biosynthesis, aspartate => ectoine (M00033)
  Citrate cycle, first carbon oxidation, oxaloacetate => 2-oxoglutarate (M00010)
  Citrate cycle, second carbon oxidation, 2-oxoglutarate => oxaloacetate (M00011)
  Leucine biosynthesis, 2-oxoisovalerate => 2-oxoisocaproate (M00432)
  Pyruvate oxidation, pyruvate => acetyl-CoA (M00307)
